One subsystem of Path2Models BMID000000140328, a genome-scale metabolic model of Tropheryma whipplei (strain Twist): 1 reaction and 1 gene.
The model assigns no subsystems; reactions are grouped by the KEGG pathway of their KEGG reaction, so a group may be only a fragment of its pathway. Arrows are two-way because the pipeline did not curate directions.

1. ATP:D-glucose 6-phosphotransferase, EC 2.7.1.1, 2.7.1.2
   H(+) + beta-D-glucose 6-phosphate(2-) + ADP <=> ATP + D-glucopyranose  (intracellular)
   Genes: TWT213

Subsystem: Butirosin and neomycin biosynthesis